One subsystem of Model Exported from COBRA Toolbox (hongzhonglu/yeast_GEM_multi_omics_analysis), a genome-scale metabolic model of Saccharomyces cerevisiae S288C: 102 reactions and 21 genes.

1. 3-hexaprenyl-4,5-dihydroxybenzoate transport
   3-hexaprenyl-4,5-dihydroxybenzoic acid (s_0212) ⇌ 3-hexaprenyl-4,5-dihydroxybenzoic acid (s_0213)  (cytoplasm)

2. ADP/ATP transporter
   ADP (s_0394) + ATP (s_0437) ⇌ ADP (s_0397) + ATP (s_0434)  (cytoplasm)
   Genes: PET9 [YBL030C] or AAC3 [YBR085W] or AAC1 [YMR056C]

3. coenzyme A transport
   CoA (s_0529) → CoA (s_0532)  (cytoplasm)
   Genes: LEU5 [YHR002W]

4. D-lactate transport
   (R)-lactate (s_0025) + H+ (s_0794) → (R)-lactate (s_0027) + H+ (s_0799)  (cytoplasm)

5. D-lactate/pyruvate antiport
   (R)-lactate (s_0025) + pyruvate (s_1401) ⇌ (R)-lactate (s_0027) + pyruvate (s_1399)  (cytoplasm)

6. iron (II) transport
   iron(2+) (s_0924) → iron(2+) (s_0926)  (cytoplasm)
   Genes: MRS3 [YJL133W] or MRS4 [YKR052C]

7. isopentenyl diphosphate transport
   isopentenyl diphosphate (s_0943) ⇌ isopentenyl diphosphate (s_0945)  (cytoplasm)

8. L-glutamate transport
   L-glutamate (s_0991) → L-glutamate (s_0993)  (cytoplasm)
   Genes: AGC1 [YPR021C]

9. malate transport
   (S)-malate (s_0066) + phosphate (s_1326) → (S)-malate (s_0068) + phosphate (s_1322)  (cytoplasm)
   Genes: DIC1 [YLR348C]

10. ornithine transport
   H+ (s_0794) + ornithine (s_1268) → H+ (s_0799) + ornithine (s_1266)  (cytoplasm)
   Genes: ORT1 [YOR130C]

11. pentaprenyl diphosphate transport
   pentaprenyl diphosphate (s_1311) ⇌ pentaprenyl diphosphate (s_1313)  (cytoplasm)

12. succinate transport
   phosphate (s_1326) + succinate (s_1458) → phosphate (s_1322) + succinate (s_1460)  (cytoplasm)
   Genes: DIC1 [YLR348C]

13. succinate-fumarate transport
   fumarate (s_0727) + succinate (s_1458) → fumarate (s_0725) + succinate (s_1460)  (cytoplasm)
   Genes: SFC1 [YJR095W]

14. thiamine diphosphate transport
   TDP (s_1475) → TDP (s_1477)  (cytoplasm)
   Genes: TPC1 [YGR096W]

15. 2-dehydro-3-deoxy-D-arabino-heptonate7-phohsphate transport
   7-phospho-2-dehydro-3-deoxy-D-arabino-heptonic acid (s_0349) ⇌ 7-phospho-2-dehydro-3-deoxy-D-arabino-heptonic acid (s_0350)  (cytoplasm)

16. 2-dehydropantoate transport
   2-dehydropantoate (s_0149) ⇌ 2-dehydropantoate (s_0150)  (cytoplasm)

17. 2-isopropylmalate transport
   2-isopropylmalate (s_0162) ⇌ 2-isopropylmalate (s_0164)  (cytoplasm)
   Genes: OAC1 [YKL120W]

18. 2-methyl-1-butanol transport
   2-methylbutanol (s_0169) ⇌ 2-methylbutanol (s_0171)  (cytoplasm)

19. 2-methylbutanal transport
   2-methylbutanal (s_0166) ⇌ 2-methylbutanal (s_0168)  (cytoplasm)

20. 2-methylpropanal transport
   isobutyraldehyde (s_0937) ⇌ isobutyraldehyde (s_0939)  (cytoplasm)

21. 2-oxobutanoate transporter
   2-oxobutanoate (s_0178) ⇌ 2-oxobutanoate (s_0179)  (cytoplasm)
   Genes: AQR1 [YNL065W] or JEN1 [YKL217W]

22. 2-phenylethanol transport
   2-phenylethanol (s_0187) ⇌ 2-phenylethanol (s_0185)  (cytoplasm)

23. 3-carboxy-4-methyl-2-oxopentanoate transport
   (2S)-2-isopropyl-3-oxosuccinate (s_0010) ⇌ (2S)-2-isopropyl-3-oxosuccinate (s_0011)  (cytoplasm)

24. 3-methyl-2-oxopentanoate transport
   (S)-3-methyl-2-oxopentanoate (s_0056) ⇌ (S)-3-methyl-2-oxopentanoate (s_0060)  (cytoplasm)

25. 3-methylbutanal transport
   3-methylbutanal (s_0234) ⇌ 3-methylbutanal (s_0236)  (cytoplasm)
   Note: MetaNetX ID curated (PR #220)

26. 3-octaprenyl-4-hydroxybenzoate transport
   3-hexaprenyl-4-hydroxybenzoic acid (s_0215) ⇌ 3-hexaprenyl-4-hydroxybenzoic acid (s_0216)  (cytoplasm)

27. 4-aminobenzoate transport
   4-aminobenzoate (s_0271) ⇌ 4-aminobenzoate (s_0273)  (cytoplasm)

28. 4-aminobutanal transport
   4-aminobutanal (s_0274) ⇌ 4-aminobutanal (s_0275)  (cytoplasm)

29. 4-aminobutyrate transport
   gamma-aminobutyrate (s_0734) ⇌ gamma-aminobutyrate (s_0738)  (cytoplasm)

30. 4-hydroxy-2-oxoglutarate transport
   4-hydroxy-2-oxoglutarate (s_0282) ⇌ 4-hydroxy-2-oxoglutarate (s_0283)  (cytoplasm)

31. 4-hydroxybenzoate transport
   4-hydroxybenzoate (s_0286) ⇌ 4-hydroxybenzoate (s_0287)  (cytoplasm)

32. 5-aminolevulinate transport
   5-aminolevulinate (s_0315) ⇌ 5-aminolevulinate (s_0317)  (cytoplasm)

33. acetaldehyde transport
   acetaldehyde (s_0361) ⇌ acetaldehyde (s_0359)  (cytoplasm)

34. adenine transport
   adenine (s_0383) ⇌ adenine (s_0385)  (cytoplasm)

35. CO2 transport
   CO2 (s_0456) ⇌ CO2 (s_0460)  (cytoplasm)

36. D-erythrose 4-phosphate transport
   D-erythrose 4-phosphate (s_0551) ⇌ D-erythrose 4-phosphate (s_0552)  (cytoplasm)

37. dhnpt transport
   7,8-dihydroneopterin (s_0343) ⇌ 7,8-dihydroneopterin (s_0344)  (cytoplasm)

38. dihydrofolate transport
   dihydrofolic acid (s_0625) ⇌ dihydrofolic acid (s_0626)  (cytoplasm)

39. dihydropteroate transport
   7,8-dihydropteroate (s_0347) ⇌ 7,8-dihydropteroate (s_0348)  (cytoplasm)
   Note: MetaNetX ID curated (PR #220)

40. dihydroxyacetone phosphate transport
   dihydroxyacetone phosphate (s_0632) ⇌ dihydroxyacetone phosphate (s_0629)  (cytoplasm)

41. ethanol transport, mitochondrial
   ethanol (s_0680) ⇌ ethanol (s_0682)  (cytoplasm)

42. farnesyl diphosphate transport
   farnesyl diphosphate (s_0190) ⇌ farnesyl diphosphate (s_0191)  (cytoplasm)

43. formate transport
   formate (s_0724) → formate (s_0722)  (cytoplasm)

44. glycerol-3-phosphate shuttle
   glycerol 3-phosphate (s_0767) ⇌ glycerol 3-phosphate (s_0770)  (cytoplasm)

45. glycine transport
   L-glycine (s_1003) ⇌ L-glycine (s_1005)  (cytoplasm)
   Genes: YMC1 [YPR058W]

46. glycoaldehyde transport
   glycolaldehyde (s_0775) ⇌ glycolaldehyde (s_0777)  (cytoplasm)

47. guanine transport
   guanine (s_0787) ⇌ guanine (s_0789)  (cytoplasm)

48. guanosine transport
   guanosine (s_0790) → guanosine (s_0792)  (cytoplasm)

49. hydroxymethylglutaryl-CoA transport
   3-hydroxy-3-methylglutaryl-CoA (s_0218) ⇌ 3-hydroxy-3-methylglutaryl-CoA (s_0221)  (cytoplasm)

50. indole-3-acetaldehyde transport
   indol-3-ylacetaldehyde (s_0850) ⇌ indol-3-ylacetaldehyde (s_0852)  (cytoplasm)

51. indole-3-acetate transport
   indole-3-acetate (s_0853) ⇌ indole-3-acetate (s_0854)  (cytoplasm)

52. isoamyl alcohol transport
   isoamylol (s_0929) ⇌ isoamylol (s_0931)  (cytoplasm)

53. isobutyl alcohol transport
   isobutanol (s_0932) ⇌ isobutanol (s_0934)  (cytoplasm)

54. L-alanine transport
   L-alanine (s_0957) → L-alanine (s_0955)  (cytoplasm)

55. L-erythro-4-hydroxyglutamate transport
   erythro-4-hydroxy-L-glutamic acid (s_0677) ⇌ erythro-4-hydroxy-L-glutamic acid (s_0678)  (cytoplasm)

56. L-isoleucine transport
   L-isoleucine (s_1018) → L-isoleucine (s_1016)  (cytoplasm)

57. L-proline transport
   L-proline (s_1035) ⇌ L-proline (s_1037)  (cytoplasm)

58. NH3 transport
   ammonium (s_0419) ⇌ ammonium (s_0421)  (cytoplasm)

59. O2 transport
   oxygen (s_1275) ⇌ oxygen (s_1278)  (cytoplasm)

60. panthetheine 4'-phosphate transport
   pantetheine 4'-phosphate (s_1307) ⇌ pantetheine 4'-phosphate (s_1308)  (cytoplasm)

61. phenylacetaldehyde transport
   phenylacetaldehyde (s_1318) ⇌ phenylacetaldehyde (s_1320)  (cytoplasm)

62. phenylalanine transport
   L-phenylalanine (s_1032) → L-phenylalanine (s_1034)  (cytoplasm)

63. protoporphyrinogen IX transport
   protoporphyrinogen (s_1384) ⇌ protoporphyrinogen (s_1385)  (cytoplasm)

64. PRPP transport
   PRPP (s_1386) ⇌ PRPP (s_1387)  (cytoplasm)

65. pyrophosphate transport
   diphosphate (s_0633) ⇌ diphosphate (s_0636)  (cytoplasm)

66. quinolinate transport
   quinolinate (s_1403) ⇌ quinolinate (s_1404)  (cytoplasm)

67. riboflavin transport
   riboflavin (s_1405) → riboflavin (s_1407)  (cytoplasm)

68. S-adenosyl-L-homocysteine transport
   S-adenosyl-L-homocysteine (s_1413) ⇌ S-adenosyl-L-homocysteine (s_1415)  (cytoplasm)

69. serine transport
   L-serine (s_1039) ⇌ L-serine (s_1042)  (cytoplasm)
   Genes: GNP1 [YDR508C]

70. tryptophan transport
   L-tryptophan (s_1048) → L-tryptophan (s_1050)  (cytoplasm)

71. tryptophol transport
   tryptophol (s_1529) ⇌ tryptophol (s_1531)  (cytoplasm)

72. tyrosine transport
   L-tyrosine (s_1051) → L-tyrosine (s_1053)  (cytoplasm)

73. valine transport
   L-valine (s_1056) ⇌ L-valine (s_1058)  (cytoplasm)

74. water diffusion
   H2O (s_0803) ⇌ H2O (s_0807)  (cytoplasm)

75. proton leak
   H+ (s_0794) → H+ (s_0799)  (cytoplasm)

76. heme a transport
   heme a (s_0811) ⇌ heme a (s_3714)  (cytoplasm)

77. Iron-sulfur clusters transporter ATM1, mitochondrial
   ATP + H2O + porphyrin ⇌ ADP + H+ + phosphate + porphyrin  (cytoplasm)
   Genes: ATM1 [YMR301C]
   Note: added after new annotation (PR #142)

78. N-acetyl-L-glutamate transport
   N-acetyl-L-glutamate (s_4173) ⇌ N-acetyl-L-glutamate (s_1192)  (cytoplasm)
   Note: added after the Biolog update (PR #149); N-acetyl-L-glutamate_N Source

79. nicotinate transport
   H+ (s_0794) + nicotinate (s_1219) ⇌ H+ (s_0799) + nicotinate (s_1221)  (cytoplasm)

80. propionyl-CoA transport
   ATP + H2O + propionyl-CoA → ADP + H+ + phosphate + propionyl-CoA  (cytoplasm)
   Note: added after Gapfilling (PR #185); unknown transporter

81. oleate transport
   oleate (s_1260) ⇌ oleate (s_3677)  (cytoplasm)

82. L-glutamine transport
   L-glutamine (s_0999) ⇌ L-glutamine (s_3755)  (cytoplasm)

83. O-acetyl-L-serine transport
   O-acetyl-L-serine (s_1234) ⇌ O-acetyl-L-serine (s_3905)  (cytoplasm)

84. hydrogen sulfide transport
   hydrogen sulfide (s_0841) ⇌ hydrogen sulfide (s_3906)  (cytoplasm)

85. L-cysteinylglycine transport
   H+ (s_0794) + L-cysteinylglycine (s_0983) ⇌ H+ (s_0799) + L-cysteinylglycine (s_3925)  (cytoplasm)

86. thiosulfate transport
   thiosulfate (s_4113) ⇌ thiosulfate (s_4010)  (cytoplasm)

87. sulphite transport
   sulphite (s_1469) ⇌ sulphite (s_4011)  (cytoplasm)

88. ethyl hexanoate transport, mitochondrial
   ethyl hexanoate (s_4212) ⇌ ethyl hexanoate (s_4221)  (cytoplasm)
   Note: added for FA ester pathways (PR #190)

89. ethyl octanoate transport, mitochondrial
   ethyl octanoate (s_4214) ⇌ ethyl octanoate (s_4222)  (cytoplasm)
   Note: added for FA ester pathways (PR #190)

90. ethyl butanoate transport, mitochondrial
   ethyl butanoate (s_4216) ⇌ ethyl butanoate (s_4223)  (cytoplasm)
   Note: added for FA ester pathways (PR #190)

91. hexyl acetate transport, mitochondrial
   hexyl acetate (s_4218) → hexyl acetate (s_4224)  (cytoplasm)
   Note: added for FA ester pathways (PR #190)

92. ethyl decanoate transport, mitochondrial
   ethyl decanoate (s_4220) → ethyl decanoate (s_4225)  (cytoplasm)
   Note: added for FA ester pathways (PR #190)

93. ethyl acetate transport, mitochondrial
   ethyl acetate (s_4231) → ethyl acetate (s_0685)  (cytoplasm)
   Note: added for FA ester pathways (PR #190)

94. 1-propyl alcohol transport, mitochondrial
   propanol (s_4235) ⇌ propanol (s_4233)  (cytoplasm)
   Note: added for FA ester pathways (PR #190)

95. methionol transport, mitochondrial
   methionol (s_4241) ⇌ methionol (s_4239)  (cytoplasm)
   Note: added for FA ester pathways (PR #190)

96. tyrosol transport, mitochondrial
   tyrosol (s_4247) ⇌ tyrosol (s_4245)  (cytoplasm)
   Note: added for FA ester pathways (PR #190)

97. ethyl propionate transport, mitochondrial
   ethyl propionate (s_4253) ⇌ ethyl propionate (s_4261)  (cytoplasm)
   Note: added for FA ester pathways (PR #190)

98. polyphosphate transport, c-m
   H+ (s_0794) + polyphosphate (s_4018) ⇌ H+ (s_0799) + polyphosphate (s_4291)  (cytoplasm)
   Note: Volatile esters and polyphosphate curation (PR #337)

99. 2-oxoadipate and 2-oxoglutarate transport
   2-oxoadipic acid (s_0177) + 2-oxoglutarate (s_0180) ⇌ 2-oxoadipic acid (s_0176) + 2-oxoglutarate (s_0182)  (cytoplasm)
   Genes: ODC2 [YOR222W] or ODC1 [YPL134C]

100. AKG transporter, mitochonrial
   2-oxoglutarate (s_0180) + citrate (s_0524) ⇌ 2-oxoglutarate (s_0182) + citrate (s_0522)  (cytoplasm)
   Genes: YHM2 [YMR241W]

101. oxoglutarate/malate exchange
   (S)-malate (s_0066) + 2-oxoglutarate (s_0182) → (S)-malate (s_0068) + 2-oxoglutarate (s_0180)  (cytoplasm)
   Genes: ODC2 [YOR222W] or ODC1 [YPL134C]

102. citrate transport
   citrate (s_0522) + phosphoenolpyruvate (s_1361) ⇌ citrate (s_0524) + phosphoenolpyruvate (s_1360)  (cytoplasm)
   Genes: CTP1 [YBR291C]

Subsystem: Transport [c, m]